Path2Models BMID000000141531: Ascorbate and aldarate metabolism
Organism: Methylotenera sp. (strain 301)
3 reactions and 2 genes.
The model assigns no subsystems; reactions are grouped by the KEGG pathway of their KEGG reaction, so a group may be only a fragment of its pathway. Arrows are two-way because the pipeline did not curate directions.

reaction | equation | compartment | EC | gene rule | PMID
MNXR5727_i: 2,5-dioxopentanoate:NADP+ 5-oxidoreductase | H2O + NADP(+) + 2,5-dioxopentanoate ⇌ 2 H(+) + 2-oxoglutarate + NADPH | intracellular | 1.2.1.-, 1.2.1.26, 1.2.1.3 | M301_0904 | -
MNXR60472_i: R07671 | ascorbate + Protein N(pi)-phospho-L-histidine ⇌ Protein histidine + L-ascorbate-6-phosphate | intracellular | 2.7.1.69 | M301_0226 | -
MNXR31570_i: D-Glucuronolactone:NAD+ oxidoreductase | 3 H(+) + NADH(2-) + D-glucarate ⇌ D-glucurono-6,3-lactone + 2 H2O + NAD(+) | intracellular | 1.2.1.3 | M301_0904 | -